glucosinolate biosynthesis from dihomomethionine in an organism or community that the file does not name
Subsystem of gapseq_com (YunliEricHsieh/IMIC), a genome-scale metabolic model of an organism or community that the file does not name. It holds 8 reactions and 9 genes.
The model file names no subsystems; reactions are grouped by the subsystem or pathway that their identifiers have in BiGG, VMH, KEGG or MetaCyc, so a group may be only a fragment of its pathway.

1. L-Cysteine hydrogen-sulfide-lyase (deaminating; pyruvate-forming) (MNXR96994_c8)
   L-Cysteine-c0 + H2O-c0 => H+-c0 + H2S-c0 + Pyruvate-c0 + NH3-c0  (c 8)
   Genes: HLX50_21830

2. S-Alkyl-L-cysteine alkylthiol-lyase (deaminating) (MNXR147928_c8)
   H+-c0 + H2O-c0 + S-Alkyl-L-cysteine-c0 => Pyruvate-c0 + NH3-c0 + Alkyl thiol-c0  (c 8)
   Genes: HLX50_12595 or HLX50_12600

3. L-Cystine L-Cysteine-lyase (deaminating) (MNXR96943_c8_r)
   Pyruvate-c0 + NH3-c0 + Thiocysteine-c0 => L-Cystine-c0 + H2O-c0  (c 8)
   Genes: HLX50_22365

4. L-Cystine L-Cysteine-lyase (deaminating) (MNXR96943_c8)
   L-Cystine-c0 + H2O-c0 => Pyruvate-c0 + NH3-c0 + Thiocysteine-c0  (c 8)
   Genes: HLX50_20970

5. Cystathionine L-homocysteine-lyase (deaminating) (MNXR151505_c8)
   Cystathionine-c0 + H2O-c0 => Homocysteine-c0 + Pyruvate-c0 + NH3-c0  (c 8)
   Genes: HLX50_18905

6. Selenocystathionine L-homocysteine-lyase (deaminating) (MNXR104316_c8)
   Selenocystathionine-c0 + H2O-c0 => Pyruvate-c0 + NH3-c0 + Selenohomocysteine-c0  (c 8)
   Genes: HLX50_07725 and HLX50_09165

7. RS-CH2-CH(NH3+)COO- thiol-lyase (deaminating) (MNXR148215_c8)
   H+-c0 + H2O-c0 + S-Aryl-L-cysteine-c0 => Pyruvate-c0 + NH3-c0 + RSH-c0  (c 8)
   Genes: HLX50_21825

8. L-cystathionine L-homocysteine-lyase (deaminating; pyruvate-forming) (MNXR96469_c8)
   L-Cystathionine-c0 + H2O-c0 => Homocysteine-c0 + Pyruvate-c0 + NH3-c0  (c 8)